Pathway: Biosynthesis of nucleotide sugars - Dialister sp. UW_FK_DIAL1_1
KEGG pathway diu01250
Organism: Dialister sp. UW_FK_DIAL1_1 (Prokaryotes > Bacteria > other Bacillota > Dialister)
Genes are placed on KEGG's reference pathway by orthology. The organism may not use every step.
Only part of this genome's gene assignments is listed here.
Class: Pathway map

## UDP-MurNAc biosynthesis, Fru-6P => UDP-MurNAc (module M00995, complete in this genome)
1. D-Fructose 6-phosphate => D-Glucosamine 6-phosphate. L-Glutamine + D-Fructose 6-phosphate <=> L-Glutamate + D-Glucosamine 6-phosphate (R00768, EC 2.6.1.16). Catalysed by glutamine---fructose-6-phosphate transaminase (isomerizing): glmS (ACFWUL_07290).
2. D-Glucosamine 6-phosphate => alpha-D-Glucosamine 1-phosphate. Reaction R02060.
3. alpha-D-Glucosamine 1-phosphate => N-Acetyl-alpha-D-glucosamine 1-phosphate. Acetyl-CoA + alpha-D-Glucosamine 1-phosphate <=> CoA + N-Acetyl-alpha-D-glucosamine 1-phosphate (R05332, EC 2.3.1.157). Catalysed by bifunctional UDP-N-acetylglucosamine pyrophosphorylase / glucosamine-1-phosphate N-acetyltransferase: glmU (ACFWUL_07360).
4. N-Acetyl-alpha-D-glucosamine 1-phosphate => UDP-N-acetyl-alpha-D-glucosamine. UTP + N-Acetyl-alpha-D-glucosamine 1-phosphate <=> Diphosphate + UDP-N-acetyl-alpha-D-glucosamine (R00416, EC 2.7.7.23). Catalysed by bifunctional UDP-N-acetylglucosamine pyrophosphorylase / glucosamine-1-phosphate N-acetyltransferase: glmU.
5. UDP-N-acetyl-alpha-D-glucosamine => UDP-N-acetyl-3-(1-carboxyvinyl)-D-glucosamine. Phosphoenolpyruvate + UDP-N-acetyl-alpha-D-glucosamine <=> UDP-N-acetyl-3-(1-carboxyvinyl)-D-glucosamine + Orthophosphate (R00660, EC 2.5.1.7). Catalysed by UDP-N-acetylglucosamine 1-carboxyvinyltransferase: murA (ACFWUL_05000).
6. UDP-N-acetyl-3-(1-carboxyvinyl)-D-glucosamine => UDP-N-acetylmuramate. Reaction R03191 or R03192.

## CMP-KDO biosynthesis, ribulose-5P => CMP-KDO (module M00063, complete in this genome)
1. D-Ribulose 5-phosphate => D-Arabinose 5-phosphate. Reaction R01530.
2. D-Arabinose 5-phosphate => 3-Deoxy-D-manno-octulosonate 8-phosphate. 3-Deoxy-D-manno-octulosonate 8-phosphate + Orthophosphate <=> Phosphoenolpyruvate + D-Arabinose 5-phosphate + H2O (R03254, EC 2.5.1.55). Catalysed by 2-dehydro-3-deoxyphosphooctonate aldolase (KDO 8-P synthase): kdsA (ACFWUL_02255).
3. 3-Deoxy-D-manno-octulosonate 8-phosphate => 3-Deoxy-D-manno-octulosonate. Reaction R03350.
4. 3-Deoxy-D-manno-octulosonate => CMP-3-deoxy-D-manno-octulosonate. CTP + 3-Deoxy-D-manno-octulosonate <=> Diphosphate + CMP-3-deoxy-D-manno-octulosonate (R03351, EC 2.7.7.38). Catalysed by 3-deoxy-manno-octulosonate cytidylyltransferase (CMP-KDO synthetase): kdsB (ACFWUL_02250).

## Further reactions
* UDP-N-acetyl-alpha-D-glucosamine => UDP-2-acetamido-2,6-dideoxy-beta-L-arabino-hexos-4-ulose. UDP-N-acetyl-alpha-D-glucosamine <=> UDP-2-acetamido-2,6-dideoxy-beta-L-arabino-hexos-4-ulose + H2O (R09697, EC 4.2.1.115). Catalysed by UDP-N-acetylglucosamine 4,6-dehydratase: fnlA (ACFWUL_00075).
* D-glycero-beta-D-manno-Heptose 7-phosphate => D-glycero-beta-D-manno-Heptose 1,7-bisphosphate. ATP + D-glycero-beta-D-manno-Heptose 7-phosphate <=> ADP + D-glycero-beta-D-manno-Heptose 1,7-bisphosphate (R05646, EC 2.7.1.167). Catalysed by D-beta-D-heptose 7-phosphate kinase / D-beta-D-heptose 1-phosphate adenosyltransferase: hldE (ACFWUL_07110).
* D-glycero-beta-D-manno-Heptose 1-phosphate => ADP-D-glycero-beta-D-manno-heptose. ATP + D-glycero-beta-D-manno-Heptose 1-phosphate <=> Diphosphate + ADP-D-glycero-beta-D-manno-heptose (R05644, EC 2.7.7.70). Catalysed by D-beta-D-heptose 7-phosphate kinase / D-beta-D-heptose 1-phosphate adenosyltransferase: hldE.
* D-Glucose 1-phosphate => UDP-glucose. UTP + D-Glucose 1-phosphate <=> Diphosphate + UDP-glucose (R00289, EC 2.7.7.9). Catalysed by UTP--glucose-1-phosphate uridylyltransferase: galU (ACFWUL_04250).
* UDP-glucuronate <=> UDP-D-galacturonate (R01385, EC 5.1.3.6). Catalysed by UDP-glucuronate 4-epimerase: ACFWUL_11280.
* UDP-N-acetyl-alpha-D-glucosamine <=> UDP-N-acetyl-D-mannosamine (R00420, EC 5.1.3.14). Catalysed by UDP-N-acetylglucosamine 2-epimerase (non-hydrolysing): wecB (ACFWUL_10130).
* UDP-glucose <=> UDP-alpha-D-galactose (R00291, EC 5.1.3.2). Catalysed by UDP-glucose 4-epimerase: galE (ACFWUL_04255).

## Modules complete in this genome
* CMP-KDO biosynthesis, ribulose-5P => CMP-KDO (M00063)
* UDP-GlcNAc biosynthesis, prokaryotes, Fru-6P => UDP-GlcNAc (M00909)
* UDP-MurNAc biosynthesis, Fru-6P => UDP-MurNAc (M00995)
* UDP-GlcA/GalA biosynthesis, UDP-Glc => UDP-GlcA => UDP-GalA (M00999)
* UDP-Galf biosynthesis, UDP-Glc => UDP-Galf (M01004)
